Cardiolipin Biosynthesis CL(8:0/11:0/i-19:0/i-21:0) (SMP0667916)

Organism: Rattus norvegicus
Category: Metabolite Pathway / Metabolic
Propagated by homology from SMP0226955

Description:
Cardiolipin (CL) is an important component of the inner mitochondrial membrane where it constitutes about 20% of the total lipid composition. It is essential for the optimal function of numerous enzymes that are involved in mitochondrial energy metabolism (Wikipedia). Cardiolipin biosynthesis occurs mainly in the mitochondria, but there also exists an alternative synthesis route for CDP-diacylglycerol that takes place in the endoplasmic reticulum. This second route may supplement this pathway. All membrane-localized enzymes are coloured dark green in the image. First, dihydroxyacetone phosphate (or glycerone phosphate) from glycolysis is used by the cytosolic enzyme glycerol-3-phosphate dehydrogenase [NAD(+)] to synthesize sn-glycerol 3-phosphate. Second, the mitochondrial outer membrane enzyme glycerol-3-phosphate acyltransferase esterifies an acyl-group to the sn-1 position of sn-glycerol 3-phosphate to form 1-acyl-sn-glycerol 3-phosphate (lysophosphatidic acid or LPA). Third, the enzyme 1-acyl-sn-glycerol-3-phosphate acyltransferase converts LPA into phosphatidic acid (PA or 1,2-diacyl-sn-glycerol 3-phosphate) by esterifying an acyl-group to the sn-2 position of the glycerol backbone. PA is then transferred to the inner mitochondrial membrane to continue cardiolipin synthesis. Fourth, magnesium-dependent phosphatidate cytidylyltransferase catalyzes the conversion of PA into CDP-diacylglycerol. Fifth, CDP-diacylglycerol--glycerol-3-phosphate 3-phosphatidyltransferase synthesizes phosphatidylglycerophosphate (PGP). Sixth, phosphatidylglycerophosphatase and protein-tyrosine phosphatase dephosphorylates PGP to form phosphatidylglycerol (PG). Last, cardiolipin synthase catalyzes the synthesis of cardiolipin by transferring a phosphatidyl group from a second CDP-diacylglycerol to PG. It requires a divalent metal cation cofactor.

References:
PMID 15057822, PMID 22673903, PMID 15489334, PMID 15632090